filtered-Reactions.tbl (DriesClose/Validation-PaRMMoSaHN): C4 photosynthetic carbon assimilation cycle, NADP-ME type
Organism: an organism or community that the file does not name
3 reactions and 5 genes.

- NADP + L-Malate => CO2 + Pyruvate + NADPH in the cytosol. (S)-Malate:NADP+ oxidoreductase(oxaloacetate-decarboxylating) (EC 1.1.1.40), encoded by NOEMGP_00400. KEGG R00216; MetaNetX MNXR101443.
- Pyruvate + ATP + Phosphate => 2 H+ + AMP + PPi + Phosphoenolpyruvate in the cytosol. ATP:pyruvate,phosphate phosphotransferase (EC 2.7.9.1), encoded by NOEMGP_21845. KEGG R00206; MetaNetX MNXR103107.
- H+ + Oxaloacetate => CO2 + Pyruvate in the cytosol. oxaloacetate carboxy-lyase (pyruvate-forming) (EC 1.1.1.40), encoded by NOEMGP_03755 or NOEMGP_09870 or NOEMGP_18310 or NOEMGP_00400. KEGG R00217; MetaNetX MNXR102097.

Genes: NOEMGP_21845, NOEMGP_00400, NOEMGP_03755, NOEMGP_09870, NOEMGP_18310